Transport, extracellular in an organism or community that the file does not name
Subsystem of SRR9206247.asm1 (Gibbons-Lab/2021_microbiome_course_data), a genome-scale metabolic model of an organism or community that the file does not name. It holds 41 reactions and 30 genes.
The model file names no subsystems; reactions are grouped by the subsystem or pathway that their identifiers have in BiGG, VMH, KEGG or MetaCyc, so a group may be only a fragment of its pathway.

reaction | equation | compartment | EC | gene rule | PMID
12PPDRte: Assumed Passive Diffusion into Extracellular Space | (R)-Propane-1,2-diol [cytosol] <=> (R)-Propane-1,2-diol [extracellular space] | several | - | - | -
ABTt: L arabinitol transport via passive diffusion | L Arabinitol [extracellular space] <=> L Arabinitol [cytosol] | several | - | - | -
ACALDt: Acetaldehyde reversible transport | Acetaldehyde [extracellular space] <=> Acetaldehyde [cytosol] | several | - | none (spontaneous) | -
ACNAMt2: N-acetylneuraminate proton symport | N-Acetylneuraminate [extracellular space] + H+ [extracellular space] => N-Acetylneuraminate [cytosol] + H+ [cytosol] | several | - | - | -
ALAt2r: L alanine reversible transport via proton symport | L-Alanine [extracellular space] + H+ [extracellular space] => L-Alanine [cytosol] + H+ [cytosol] | several | - | k141_105_47 | -
ALAt4: Alanine-Sodium symporter | L-Alanine [extracellular space] + Sodium [extracellular space] => L-Alanine [cytosol] + Sodium [cytosol] | several | - | k141_105_47 or k141_117_25 | -
ASNt4: L-asparagine transport in via sodium symport | L-Asparagine [extracellular space] + Sodium [extracellular space] => L-Asparagine [cytosol] + Sodium [cytosol] | several | - | k141_117_25 | -
BZt: Benzoate transport (diffusion) | Benzoate [extracellular space] <=> Benzoate [cytosol] | several | - | none (spontaneous) | -
CAATPS | ATP [cytosol] + 2 Calcium [cytosol] + H2O [cytosol] => ADP [cytosol] + 2 Calcium [extracellular space] + H+ [extracellular space] + Phosphate [cytosol] | several | - | k141_32_48 | -
CO2t: CO2 transporter via diffusion | CO2 [extracellular space] <=> CO2 [cytosol] | several | - | none (spontaneous) | -
DRIBabc: Deoxyribose transport via ABC system | ATP [cytosol] + Deoxyribose [extracellular space] + H2O [cytosol] => ADP [cytosol] + Deoxyribose [cytosol] + H+ [cytosol] + Phosphate [cytosol] | several | - | k141_154_28 | -
D_LACt2: D lactate transport via proton symport | H+ [extracellular space] + D-Lactate [extracellular space] => H+ [cytosol] + D-Lactate [cytosol] | several | - | k141_111_31 | -
FE2t: Iron  II  transport | Fe2+ [extracellular space] => Fe2+ [cytosol] | several | - | k141_105_42 or k141_111_226 or k141_154_38 or k141_169_30 | -
GCALDt: Glycoaldehydye reversible transport | Glycolaldehyde [extracellular space] <=> Glycolaldehyde [cytosol] | several | - | - | -
GLCt2: D-glucose transport in via proton symport | D-Glucose [extracellular space] + H+ [extracellular space] => D-Glucose [cytosol] + H+ [cytosol] | several | - | k141_154_178 or k141_47_78 | -
GLYALDt: Glyceraldehyde facilitated diffusion | D-Glyceraldehyde [extracellular space] <=> D-Glyceraldehyde [cytosol] | several | - | k141_179_1 | -
GLYCLTt2r: Glycolate transport via proton symport, reversible | Glycolate [extracellular space] + H+ [extracellular space] => Glycolate [cytosol] + H+ [cytosol] | several | - | k141_111_31 | -
GLYCt: Glycerol transport via channel | Glycerol [cytosol] <=> Glycerol [extracellular space] | several | - | k141_165_141 or k141_179_1 | -
GLYt2r: Glycine reversible transport via proton symport | Glycine [extracellular space] + H+ [extracellular space] => Glycine [cytosol] + H+ [cytosol] | several | - | k141_105_47 | -
GLYt4: Glycine transport via sodium symport | Glycine [extracellular space] + Sodium [extracellular space] => Glycine [cytosol] + Sodium [cytosol] | several | - | k141_117_25 | -
GUAt: Guanine transport | Guanine [extracellular space] <=> Guanine [cytosol] | several | - | k141_75_363 | -
H2Ot: H2O transport via diffusion | H2O [extracellular space] <=> H2O [cytosol] | several | - | k141_165_141 or k141_179_1 or k141_47_78 or k141_75_165 (can also be spontaneous) | -
Kt2r: Potassium reversible transport  via proton symport | H+ [extracellular space] + Potassium [extracellular space] => H+ [cytosol] + Potassium [cytosol] | several | - | k141_157_64 or (k141_107_54 and k141_157_64) | -
L_LACt2r: L lactate reversible transport via proton symport | H+ [extracellular space] + L-Lactate [extracellular space] => H+ [cytosol] + L-Lactate [cytosol] | several | - | k141_111_31 | -
MANt2: D mannose transport in via proton symport | H+ [extracellular space] + D-Mannose [extracellular space] => H+ [cytosol] + D-Mannose [cytosol] | several | - | k141_29_1 or k141_47_1 | -
NAt: Sodium transport (uniport) | Sodium [extracellular space] => Sodium [cytosol] | several | - | k141_47_78 or k141_47_89 | -
NAt3_1: Sodium proton antiporter  HNA is 11 | H+ [extracellular space] + Sodium [cytosol] => H+ [cytosol] + Sodium [extracellular space] | several | - | k141_181_55 or k141_33_57 or k141_71_17 | -
NH4t: Ammonia reversible transport | Ammonium [extracellular space] <=> Ammonium [cytosol] | several | - | k141_107_61 | -
NOt: NO transport (diffusion) | Nitric oxide [extracellular space] <=> Nitric oxide [cytosol] | several | - | - | -
PACALDt: Phenylacetaldehyde transport  extracellular | Phenylacetaldehyde [cytosol] <=> Phenylacetaldehyde [extracellular space] | several | - | - | -
PHEMEt: Heme transport | Protoheme [extracellular space] <=> Protoheme [cytosol] | several | - | - | -
PIt2r: Phosphate reversible transport via symport | H+ [extracellular space] + Phosphate [extracellular space] => H+ [cytosol] + Phosphate [cytosol] | several | - | k141_157_35 | -
PROt2r: L proline reversible transport via proton symport | H+ [extracellular space] + L-Proline [extracellular space] => H+ [cytosol] + L-Proline [cytosol] | several | - | k141_127_61 | -
PROt4: Na+/Proline-L symporter | Sodium [extracellular space] + L-Proline [extracellular space] => Sodium [cytosol] + L-Proline [cytosol] | several | - | k141_47_89 | -
PTRCORNt7: Putrescine/ornithine antiporter | Ornithine [cytosol] + Putrescine [extracellular space] <=> Ornithine [extracellular space] + Putrescine [cytosol] | several | - | - | -
SPMDt3i: Spermidine transport in via proton antiport | H+ [extracellular space] + Spermidine [cytosol] => H+ [cytosol] + Spermidine [extracellular space] | several | - | - | -
SUCCt2r: Succinate transport via proton symport | H+ [extracellular space] + Succinate [extracellular space] => H+ [cytosol] + Succinate [cytosol] | several | - | k141_112_19 | -
THYMt: Thymine reversible transport via facilated diffusion | Thymine [extracellular space] <=> Thymine [cytosol] | several | - | k141_75_363 | -
URAt: Uracil transport via facilated diffusion | Uracil [extracellular space] <=> Uracil [cytosol] | several | - | k141_135_4 or k141_75_363 | -
UREAt: Urea transport via facilitate diffusion | Urea [extracellular space] <=> Urea [cytosol] | several | - | k141_130_77 or k141_179_1 or k141_47_78 or k141_47_89 | -
XYLt: D xylose reversible transport | D-Xylose [extracellular space] <=> D-Xylose [cytosol] | several | - | k141_175_28 | -